Pathway: Carbon metabolism - Cuniculiplasma divulgatum
KEGG pathway cdiv01200
Organism: Cuniculiplasma divulgatum (Prokaryotes > Archaea > Thermoplasmatota > Cuniculiplasma)
The steps and any description are KEGG's general ones. This genome's genes are matched to them by orthology.
Class: Pathway map

Carbon metabolism is the most basic aspect of life. This map presents an overall view of central carbon metabolism, where the number of carbons is shown for each compound denoted by a circle, excluding a cofactor (CoA, CoM, THF, or THMPT) that is replaced by an asterisk. The map contains carbon utilization pathways of glycolysis (map00010), pentose phosphate pathway (map00030), and citrate cycle (map00020), and six known carbon fixation pathways (map00710 and map00720) as well as some pathways of methane metabolism (map00680). The six carbon fixation pathways are: (1) reductive pentose phosphate cycle (Calvin cycle) in plants and cyanobacteria that perform oxygenic photosynthesis, (2) reductive citrate cycle in photosynthetic green sulfur bacteria and some chemolithoautotrophs, (3) 3-hydroxypropionate bi-cycle in photosynthetic green nonsulfur bacteria, two variants of 4-hydroxybutyrate pathways in Crenarchaeota called (4) hydroxypropionate-hydroxybutyrate cycle and (5) dicarboxylate-hydroxybutyrate cycle, and (6) reductive acetyl-CoA pathway in methanogenic bacteria.

## Glycolysis, core module involving three-carbon compounds (module M00002, complete in this genome)
1. Glycerone phosphate <=> D-Glyceraldehyde 3-phosphate. D-Glyceraldehyde 3-phosphate <=> Glycerone phosphate (R01015, EC 5.3.1.1). Catalysed by triosephosphate isomerase (TIM): CPM_1578.
2. D-Glyceraldehyde 3-phosphate <=> 3-Phospho-D-glyceroyl phosphate. D-Glyceraldehyde 3-phosphate + Orthophosphate + NAD+ <=> 3-Phospho-D-glyceroyl phosphate + NADH + H+ (R01061, EC 1.2.1.59). Catalysed by glyceraldehyde-3-phosphate dehydrogenase (NAD(P)+) (phosphorylating): CPM_0301. Alternatively: D-Glyceraldehyde 3-phosphate + Orthophosphate + NADP+ <=> 3-Phospho-D-glyceroyl phosphate + NADPH + H+ (R01063, EC 1.2.1.59). Catalysed by glyceraldehyde-3-phosphate dehydrogenase (NAD(P)+) (phosphorylating): CPM_0301.
3. 3-Phospho-D-glyceroyl phosphate <=> 3-Phospho-D-glycerate. ATP + 3-Phospho-D-glycerate <=> ADP + 3-Phospho-D-glyceroyl phosphate (R01512, EC 2.7.2.3). Catalysed by phosphoglycerate kinase: CPM_0430.
4. 3-Phospho-D-glycerate <=> 2-Phospho-D-glycerate. 2-Phospho-D-glycerate <=> 3-Phospho-D-glycerate (R01518, EC 5.4.2.11, 5.4.2.12). Catalysed by 2,3-bisphosphoglycerate-dependent phosphoglycerate mutase: CPM_0661; 2,3-bisphosphoglycerate-dependent phosphoglycerate mutase: CPM_0793, CPM_0802; 2,3-bisphosphoglycerate-independent phosphoglycerate mutase: CPM_0369.
5. 2-Phospho-D-glycerate <=> Phosphoenolpyruvate. 2-Phospho-D-glycerate <=> Phosphoenolpyruvate + H2O (R00658, EC 4.2.1.11). Catalysed by enolase 1/2/3: CPM_1290.
6. Phosphoenolpyruvate => Pyruvate. ATP + Pyruvate <=> ADP + Phosphoenolpyruvate (R00200, EC 2.7.1.40). Catalysed by pyruvate kinase: CPM_1477.

## Glycine cleavage system (module M00621, complete in this genome)
1. Glycine + Lipoylprotein <=> [Protein]-S8-aminomethyldihydrolipoyllysine + CO2 (R03425, EC 1.4.4.2). Catalysed by glycine cleavage system P protein (glycine dehydrogenase) subunit 1: CPM_0410; glycine cleavage system P protein (glycine dehydrogenase) subunit 2: CPM_0411.
2. [Protein]-S8-aminomethyldihydrolipoyllysine + Tetrahydrofolate <=> Dihydrolipoylprotein + 5,10-Methylenetetrahydrofolate + Ammonia (R04125, EC 2.1.2.10). Catalysed by glycine cleavage system T protein (aminomethyltransferase): CPM_1943.
3. Dihydrolipoylprotein => Lipoylprotein. Dihydrolipoylprotein + NAD+ <=> Lipoylprotein + NADH + H+ (R03815, EC 1.8.1.4). Catalysed by dihydrolipoyl dehydrogenase: CPM_0087, CPM_0219.
4. From the substrate of step 2: Glycine + Tetrahydrofolate => Ammonia + 5,10-Methylenetetrahydrofolate. Glycine + Tetrahydrofolate + NAD+ <=> 5,10-Methylenetetrahydrofolate + Ammonia + CO2 + NADH + H+ (R01221, EC 1.4.1.27). Catalysed by glycine cleavage system P protein (glycine dehydrogenase) subunit 1: CPM_0410; glycine cleavage system P protein (glycine dehydrogenase) subunit 2: CPM_0411; dihydrolipoyl dehydrogenase: CPM_0087, CPM_0219; glycine cleavage system T protein (aminomethyltransferase): CPM_1943; glycine cleavage system H protein: CPM_0396.

## Citrate cycle, first carbon oxidation, oxaloacetate => 2-oxoglutarate (module M00010, complete in this genome)
1. Oxaloacetate + Acetyl-CoA <=> Citrate. Citrate + CoA <=> Acetyl-CoA + H2O + Oxaloacetate (R00351, EC 2.3.3.1, 2.3.3.5). Catalysed by citrate synthase: CPM_0176, CPM_1891.
2. Citrate => Isocitrate. Citrate <=> cis-Aconitate + H2O (R01325, EC 4.2.1.3). Catalysed by aconitate hydratase: CPM_0277. Then: Isocitrate <=> cis-Aconitate + H2O (R01900, EC 4.2.1.3). Catalysed by aconitate hydratase: CPM_0277. Alternatively: Citrate <=> Isocitrate (R01324, EC 4.2.1.3). Catalysed by aconitate hydratase: CPM_0277.
3. Isocitrate => 2-Oxoglutarate. Isocitrate + NADP+ <=> Oxalosuccinate + NADPH + H+ (R01899, EC 1.1.1.42). Catalysed by isocitrate dehydrogenase: CPM_0214. Then: Oxalosuccinate <=> 2-Oxoglutarate + CO2 (R00268, EC 1.1.1.42). Catalysed by isocitrate dehydrogenase: CPM_0214. Alternatively: Isocitrate + NADP+ <=> 2-Oxoglutarate + CO2 + NADPH + H+ (R00267, EC 1.1.1.42). Catalysed by isocitrate dehydrogenase: CPM_0214.

## Pentose phosphate pathway, non-oxidative phase, fructose-6P => ribose-5P (module M00007, complete in this genome)
1. D-Fructose 6-phosphate + D-Glyceraldehyde 3-phosphate <=> D-Erythrose 4-phosphate + D-Xylulose 5-phosphate. Reaction R01067. No gene is listed for this step.
2. D-Erythrose 4-phosphate + D-Fructose 6-phosphate <=> Sedoheptulose 7-phosphate + D-Glyceraldehyde 3-phosphate. Sedoheptulose 7-phosphate + D-Glyceraldehyde 3-phosphate <=> D-Erythrose 4-phosphate + D-Fructose 6-phosphate (R08575, EC 2.2.1.2). Catalysed by transaldolase: CPM_0838.
3. Sedoheptulose 7-phosphate + D-Glyceraldehyde 3-phosphate <=> D-Ribose 5-phosphate + D-Xylulose 5-phosphate. Reaction R01641. No gene is listed for this step.
4. D-Xylulose 5-phosphate <=> D-Ribulose 5-phosphate. D-Ribulose 5-phosphate <=> D-Xylulose 5-phosphate (R01529, EC 5.1.3.1). Catalysed by ribulose-phosphate 3-epimerase: CPM_0235.
5. D-Ribulose 5-phosphate <=> D-Ribose 5-phosphate. D-Ribose 5-phosphate <=> D-Ribulose 5-phosphate (R01056, EC 5.3.1.6). Catalysed by ribose 5-phosphate isomerase A: CPM_1195.

## Glycolysis (Embden-Meyerhof pathway), glucose => pyruvate (module M00001, partly present)
1. alpha-D-Glucose => alpha-D-Glucose 6-phosphate. ATP + alpha-D-Glucose <=> ADP + alpha-D-Glucose 6-phosphate (R01786, EC 2.7.1.2). Catalysed by glucokinase: CPM_0583.
2. alpha-D-Glucose 6-phosphate <=> D-Fructose 6-phosphate (R13199, EC 5.3.1.9). Catalysed by glucose/mannose-6-phosphate isomerase: CPM_0635.
3. D-Fructose 6-phosphate => D-Fructose 1,6-bisphosphate. Reaction R00756 or R05805. No gene is listed for this step.
4. D-Fructose 1,6-bisphosphate <=> Glycerone phosphate + D-Glyceraldehyde 3-phosphate (R01068, EC 4.1.2.13). Catalysed by fructose 1,6-bisphosphate aldolase/phosphatase: CPM_1383.
5. Glycerone phosphate <=> D-Glyceraldehyde 3-phosphate. Reaction R01015 (CPM_1578), as in step 1 of module M00002.
6. D-Glyceraldehyde 3-phosphate <=> 3-Phospho-D-glyceroyl phosphate. Reaction R01061 (CPM_0301), as in step 2 of module M00002. Alternatively: Reaction R01063 (CPM_0301), as in step 2 of module M00002.
7. 3-Phospho-D-glyceroyl phosphate <=> 3-Phospho-D-glycerate. Reaction R01512 (CPM_0430), as in step 3 of module M00002.
8. 3-Phospho-D-glycerate <=> 2-Phospho-D-glycerate. Reaction R01518 (CPM_0661, CPM_0793, CPM_0802, CPM_0369), as in step 4 of module M00002.
9. 2-Phospho-D-glycerate <=> Phosphoenolpyruvate. Reaction R00658 (CPM_1290), as in step 5 of module M00002.
10. Phosphoenolpyruvate => Pyruvate. Reaction R00200 (CPM_1477), as in step 6 of module M00002.

## Citrate cycle (TCA cycle, Krebs cycle) (module M00009, partly present)
1. Acetyl-CoA + Oxaloacetate <=> Citrate. Reaction R00351 (CPM_0176, CPM_1891), as in step 1 of module M00010.
2. Citrate => Isocitrate. Reaction R01325 (CPM_0277), as in step 2 of module M00010. Then: Reaction R01900 (CPM_0277), as in step 2 of module M00010. Alternatively: Reaction R01324 (CPM_0277), as in step 2 of module M00010.
3. Isocitrate => 2-Oxoglutarate. Reaction R01899 (CPM_0214), as in step 3 of module M00010. Then: Reaction R00268 (CPM_0214), as in step 3 of module M00010. Alternatively: Reaction R00267 (CPM_0214), as in step 3 of module M00010.
4. 2-Oxoglutarate + Enzyme N6-(lipoyl)lysine => [Dihydrolipoyllysine-residue succinyltransferase] S-succinyldihydrolipoyllysine. Reaction R00621 then R03316 or R01700. No gene is listed for this step.
5. [Dihydrolipoyllysine-residue succinyltransferase] S-succinyldihydrolipoyllysine => Succinyl-CoA + Enzyme N6-(dihydrolipoyl)lysine. Reaction R02570. No gene is listed for this step.
6. Enzyme N6-(dihydrolipoyl)lysine => Enzyme N6-(lipoyl)lysine. Enzyme N6-(dihydrolipoyl)lysine + NAD+ <=> Enzyme N6-(lipoyl)lysine + NADH + H+ (R07618, EC 1.8.1.4). Catalysed by dihydrolipoyl dehydrogenase: CPM_0087, CPM_0219.
  Alternative to steps 4-5: 2-Oxoglutarate <=> Succinyl-CoA. 2 Reduced ferredoxin + Succinyl-CoA + CO2 + 2 H+ <=> 2 Oxidized ferredoxin + 2-Oxoglutarate + CoA (R01197, EC 1.2.7.11, 1.2.7.3). Catalysed by 2-oxoglutarate/2-oxoacid ferredoxin oxidoreductase subunit alpha: CPM_0252, CPM_1378; 2-oxoglutarate/2-oxoacid ferredoxin oxidoreductase subunit beta: CPM_0253, CPM_1377.
7. Succinyl-CoA <=> Succinate. ATP + Succinate + CoA <=> ADP + Orthophosphate + Succinyl-CoA (R00405, EC 6.2.1.5). Catalysed by succinyl-CoA synthetase alpha subunit: CPM_1357; succinyl-CoA synthetase beta subunit: CPM_1358.
8. Succinate <=> Fumarate. Quinone + Succinate <=> Hydroquinone + Fumarate (R02164, EC 1.3.5.1). Catalysed by succinate dehydrogenase flavoprotein subunit: CPM_0458; succinate dehydrogenase iron-sulfur subunit: CPM_0459.
9. Fumarate <=> (S)-Malate. Reaction R01082. No gene is listed for this step.
10. (S)-Malate <=> Oxaloacetate. (S)-Malate + NAD+ <=> Oxaloacetate + NADH + H+ (R00342, EC 1.1.1.37). Catalysed by malate dehydrogenase: CPM_0403.

## Serine biosynthesis, glycerate-3P => serine (module M00020, partly present)
1. 3-Phospho-D-glycerate => 3-Phosphonooxypyruvate. 3-Phospho-D-glycerate + NAD+ <=> 3-Phosphonooxypyruvate + NADH + H+ (R01513, EC 1.1.1.95). Catalysed by D-3-phosphoglycerate dehydrogenase / 2-oxoglutarate reductase: CPM_0956.
2. 3-Phosphonooxypyruvate => O-Phospho-L-serine. Reaction R04173. No gene is listed for this step.
3. O-Phospho-L-serine => L-Serine. O-Phospho-L-serine + H2O <=> L-Serine + Orthophosphate (R00582, EC 3.1.3.3). Catalysed by phosphoserine phosphatase: CPM_0814.

## Further reactions
  Propenoyl-CoA => Propanoyl-CoA. Propanoyl-CoA + NADP+ <=> Propenoyl-CoA + NADPH + H+ (R00919, EC 1.3.1.84). Catalysed by acryloyl-coenzyme A reductase: CPM_0774.
  (R)-Methylmalonyl-CoA <=> Succinyl-CoA (R00833, EC 5.4.99.2). Catalysed by methylmalonyl-CoA mutase, N-terminal domain: CPM_0920; methylmalonyl-CoA mutase, C-terminal domain: CPM_0921.
  Crotonoyl-CoA <=> (S)-3-Hydroxybutanoyl-CoA. (S)-3-Hydroxybutanoyl-CoA <=> Crotonoyl-CoA + H2O (R03026, EC 4.2.1.150, 4.2.1.17). Catalysed by short-chain-enoyl-CoA hydratase: CPM_0854; enoyl-CoA hydratase / 3-hydroxyacyl-CoA dehydrogenase: CPM_0172.
  (S)-3-Hydroxybutanoyl-CoA <=> Acetoacetyl-CoA. (S)-3-Hydroxybutanoyl-CoA + NAD+ <=> Acetoacetyl-CoA + NADH + H+ (R01975, EC 1.1.1.35). Catalysed by enoyl-CoA hydratase / 3-hydroxyacyl-CoA dehydrogenase: CPM_0172.
  Acetoacetyl-CoA <=> Acetyl-CoA. 2 Acetyl-CoA <=> CoA + Acetoacetyl-CoA (R00238, EC 2.3.1.9). Catalysed by acetyl-CoA C-acetyltransferase: CPM_0195, CPM_0852, CPM_1362.
  Acetyl-CoA <=> Pyruvate. 2 Reduced ferredoxin + Acetyl-CoA + CO2 + 2 H+ <=> 2 Oxidized ferredoxin + Pyruvate + CoA (R01196, EC 1.2.7.11). Catalysed by 2-oxoglutarate/2-oxoacid ferredoxin oxidoreductase subunit alpha: CPM_0252, CPM_1378; 2-oxoglutarate/2-oxoacid ferredoxin oxidoreductase subunit beta: CPM_0253, CPM_1377.
  D-Fructose 1,6-bisphosphate => D-Fructose 6-phosphate. D-Fructose 1,6-bisphosphate + H2O <=> D-Fructose 6-phosphate + Orthophosphate (R00762, EC 3.1.3.11). Catalysed by fructose 1,6-bisphosphate aldolase/phosphatase: CPM_1383.
  Pyruvate => Phosphoenolpyruvate. ATP + Pyruvate + Orthophosphate <=> AMP + Phosphoenolpyruvate + Diphosphate (R00206, EC 2.7.9.1). Catalysed by pyruvate, orthophosphate dikinase: CPM_0519.
  Glycine => L-Serine. 5,10-Methylenetetrahydrofolate + Glycine + H2O <=> Tetrahydrofolate + L-Serine (R00945, EC 2.1.2.1). Catalysed by glycine hydroxymethyltransferase: CPM_0478, CPM_1945.
  D-Glycerate => 2-Phospho-D-glycerate. D-Glycerate + ATP <=> 2-Phospho-D-glycerate + ADP (R08572, EC 2.7.1.165). Catalysed by glycerate 2-kinase: CPM_1115.
  (S)-Malate <=> Pyruvate. (S)-Malate + NAD+ <=> Pyruvate + CO2 + NADH + H+ (R00214, EC 1.1.1.38). Catalysed by malate dehydrogenase (oxaloacetate-decarboxylating): CPM_0835.
  Acetate => Acetyl-CoA. ATP + Acetate + CoA <=> AMP + Diphosphate + Acetyl-CoA (R00235, EC 6.2.1.1). Catalysed by acetyl-CoA synthetase: CPM_0020, CPM_1921.
  Formate + Tetrahydrofolate => 10-Formyltetrahydrofolate. Tetrahydrofolate + Formate + ATP <=> ADP + Orthophosphate + 10-Formyltetrahydrofolate (R00943, EC 6.3.4.3). Catalysed by formate--tetrahydrofolate ligase: CPM_1063.
  10-Formyltetrahydrofolate => 5,10-Methenyltetrahydrofolate. 5,10-Methenyltetrahydrofolate + H2O <=> 10-Formyltetrahydrofolate + H+ (R01655, EC 3.5.4.9). Catalysed by methylenetetrahydrofolate dehydrogenase (NADP+) / methenyltetrahydrofolate cyclohydrolase: CPM_0707.
  5,10-Methenyltetrahydrofolate => 5,10-Methylenetetrahydrofolate. 5,10-Methylenetetrahydrofolate + NADP+ <=> 5,10-Methenyltetrahydrofolate + NADPH (R01220, EC 1.5.1.5). Catalysed by methylenetetrahydrofolate dehydrogenase (NADP+) / methenyltetrahydrofolate cyclohydrolase: CPM_0707.
  D-Gluconic acid => 2-Dehydro-3-deoxy-D-gluconate. D-Gluconic acid <=> 2-Dehydro-3-deoxy-D-gluconate + H2O (R01538, EC 4.2.1.140). Catalysed by gluconate/galactonate dehydratase: CPM_1948.
  D-Ribose 5-phosphate <=> 5-Phospho-alpha-D-ribose 1-diphosphate. ATP + D-Ribose 5-phosphate <=> AMP + 5-Phospho-alpha-D-ribose 1-diphosphate (R01049, EC 2.7.6.1). Catalysed by ribose-phosphate pyrophosphokinase: CPM_1807.
  2-Oxoglutarate <=> L-Glutamate. L-Glutamate + NADP+ + H2O <=> 2-Oxoglutarate + Ammonia + NADPH + H+ (R00248, EC 1.4.1.3). Catalysed by glutamate dehydrogenase (NAD(P)+): CPM_1207.
  2-Methylcitrate => (Z)-But-2-ene-1,2,3-tricarboxylate. 2-Methylcitrate <=> (Z)-But-2-ene-1,2,3-tricarboxylate + H2O (R04424, EC 4.2.1.79). Catalysed by 2-methylcitrate dehydratase: CPM_1493.
  (Z)-But-2-ene-1,2,3-tricarboxylate <=> (2S,3R)-3-Hydroxybutane-1,2,3-tricarboxylate. (2S,3R)-3-Hydroxybutane-1,2,3-tricarboxylate <=> (Z)-But-2-ene-1,2,3-tricarboxylate + H2O (R04425, EC 4.2.1.99). Catalysed by aconitate hydratase A / 2-methylisocitrate dehydratase: CPM_0277.
  Pyruvate => Acetyl-CoA. Pyruvate + CoA + NAD+ <=> Acetyl-CoA + CO2 + NADH + H+ (R00209, EC 1.2.1.104). Catalysed by pyruvate dehydrogenase E1 component subunit alpha: CPM_0222; pyruvate dehydrogenase E1 component subunit beta: CPM_0221; dihydrolipoyl dehydrogenase: CPM_0087, CPM_0219; pyruvate dehydrogenase E2 component (dihydrolipoyllysine-residue acetyltransferase): CPM_0220.
  (S)-3-Hydroxybutanoyl-CoA <=> Acetoacetyl-CoA. (S)-3-Hydroxybutanoyl-CoA + NADP+ <=> Acetoacetyl-CoA + NADPH + H+ (R01976, EC 1.1.1.157). Catalysed by 3-hydroxybutyryl-CoA dehydrogenase: CPM_0579, CPM_0853.
  2-Oxoglutarate => Succinyl-CoA. 2-Oxoglutarate + CoA + NAD+ <=> Succinyl-CoA + CO2 + NADH + H+ (R08549, EC 1.2.1.105). Catalysed by dihydrolipoyl dehydrogenase: CPM_0087, CPM_0219.
  alpha-D-Glucose 6-phosphate <=> beta-D-Fructose 6-phosphate (R02740, EC 5.3.1.9). Catalysed by glucose/mannose-6-phosphate isomerase: CPM_0635.
  L-Serine => Ammonia + Pyruvate. L-Serine <=> Pyruvate + Ammonia (R00220, EC 4.3.1.19). Catalysed by threonine dehydratase: CPM_0210.
  Ammonia => Carbamoyl phosphate. ATP + Ammonia + HCO3- <=> ADP + Carbamoyl phosphate + H2O (R00150, EC 2.7.2.2). Catalysed by carbamate kinase: CPM_1714.
  Links beta-D-Glucose and D-Glucono-1,5-lactone. beta-D-Glucose + NAD+ <=> D-Glucono-1,5-lactone + NADH + H+ (R01520, EC 1.1.1.47). Catalysed by glucose 1-dehydrogenase: CPM_1797.
  Links beta-D-Glucose and D-Glucono-1,5-lactone. beta-D-Glucose + NADP+ <=> D-Glucono-1,5-lactone + NADPH + H+ (R01521, EC 1.1.1.47). Catalysed by glucose 1-dehydrogenase: CPM_1797.
  D-Glucose + NADP+ <=> D-Glucono-1,5-lactone + NADPH + H+ (R07147, EC 1.1.1.360). Catalysed by glucose/galactose 1-dehydrogenase (NADP+): CPM_0706.

## Other genes on the map
  CPM_1494: carboxyvinyl-carboxyphosphonate phosphorylmutase [K03417; EC 4.1.3.30]

## Modules complete in this genome
  Citrate cycle, first carbon oxidation, oxaloacetate => 2-oxoglutarate (M00010)
  Glycolysis, core module involving three-carbon compounds (M00002)
  PRPP biosynthesis, ribose-5P => PRPP (M00005)
  Pentose phosphate pathway, non-oxidative phase, fructose-6P => ribose-5P (M00007)
  Glycine cleavage system (M00621)
  Pyruvate oxidation, pyruvate => acetyl-CoA (M00307)
